Listeria_monocytogenes_J0161_SEED_model (yw595/SEED): Valine degradation
Organism: Listeria monocytogenes J0161
3 reactions and 3 genes.

1. 2-methylpropanoyl-CoA:enzyme N6-(dihydrolipoyl)lysine (rxn01925), EC 2.3.1.168
   Dihydrolipoamide + Isobutyryl-CoA ⇌ CoA + S-(2-Methylpropionyl)-dihydrolipoamide  (cytosol)
   Genes: peg.1114

2. rxn07431, EC 1.2.4.4
   Lipoamide + 2-Methyl-1-hydroxypropyl-TPP ⇌ TPP + S-(2-Methylpropionyl)-dihydrolipoamide  (cytosol)
   Genes: peg.1112 and peg.1113

3. rxn07430, EC 1.2.4.4
   TPP + H+ + 3-Methyl-2-oxobutanoate → CO2 + 2-Methyl-1-hydroxypropyl-TPP  (cytosol)
   Genes: peg.1112 and peg.1113

Genes: peg.1112, peg.1113, peg.1114